One subsystem of 212042.8 (emmamglass/PATHGENN), a genome-scale metabolic model of Anaplasma phagocytophilum str. HZ: 3 reactions and 1 gene.
The model file names no subsystems; reactions are grouped by the subsystem or pathway that their identifiers have in BiGG, VMH, KEGG or MetaCyc, so a group may be only a fragment of its pathway.
Gene identifiers with a prefix, such as aph:APH_0548, appear to be sequence matches in KEGG and can belong to other species.

1. 1D-myo-Inositol 1-phosphate phosphohydrolase, EC 3.1.3.25
   Inositol 1-phosphate + H2O -> L-Inositol + Phosphate  (cytosol)
   Genes: aph:APH_0548

2. CDPdiacylglycerol:myo-inositol 3-phosphatidyltransferase, EC 2.7.8.11
   L-Inositol + CDP-diacylglycerol <-> 1-Phosphatidyl-myo-inositol + CMP + H+  (cytosol)

3. 1D-myo-Inositol 4-phosphate phosphohydrolase, EC 3.1.3.25
   Inositol 4-phosphate + H2O -> Phosphate + L-Inositol  (cytosol)
   Genes: aph:APH_0548

Subsystem: Inositol phosphate metabolism